One subsystem of SRR9220024.asm1 (Gibbons-Lab/2021_microbiome_course_data), a genome-scale metabolic model of an organism or community that the file does not name: 27 reactions and 39 genes.
The model file names no subsystems; reactions are grouped by the subsystem or pathway that their identifiers have in BiGG, VMH, KEGG or MetaCyc, so a group may be only a fragment of its pathway.

- H2O + Salicin 6-phosphate <-> 2-(Hydroxymethyl)phenol + D-Glucose 6-phosphate in the cytosol. 6-phospho-beta-glucosidase (EC 3.2.1.86), encoded by k141_7_186. MetaNetX MNXR95104.
- D-Glucose 6-phosphate + H2O -> D-Glucose + Phosphate in the cytosol. Glucose-6-phosphate phosphatase (EC 3.1.3.58, 3.1.3.9), encoded by k141_46_16. Rhea 16689, 16690; KEGG R00303; MetaNetX MNXR99912.
- D-Glucose (glc__bD_c) <-> D-Glucose (glc__D_c) in the cytosol. Aldose 1-epimerase (glucose), encoded by k141_69_41. MetaNetX MNXR138465.
- Alpha D-glucose <-> D-Glucose in the cytosol. GalMr_2, encoded by k141_53_126.
- ATP + D-Glucose -> ADP + D-Glucose 6-phosphate + H+ in the cytosol. Hexokinase (D-glucose:ATP) (EC 2.7.1.1, 2.7.1.2), encoded by k141_29_84 or k141_42_33 or k141_53_84. Rhea 17825, 17826; KEGG R00299; MetaNetX MNXR100612.
- D-Glucose 6-phosphate <-> D-Fructose 6-phosphate in the cytosol. Glucose-6-phosphate isomerase (EC 5.3.1.9), encoded by k141_29_166. MetaNetX MNXR102535.
- Beta D glucose 6 phosphate <-> D-Fructose 6-phosphate in the cytosol. Glucose 6 phosphate isomerase (EC 5.3.1.9), encoded by k141_29_166. KEGG R03321; MetaNetX MNXR99910.
- ATP + D-Fructose 6-phosphate -> ADP + D-Fructose 1,6-bisphosphate + H+ in the cytosol. Phosphofructokinase (EC 2.7.1.11), encoded by k141_18_8. Rhea 16109, 16110; MetaNetX MNXR102507.
- D-Fructose 1,6-bisphosphate <-> Dihydroxyacetone phosphate + Glyceraldehyde 3-phosphate in the cytosol. Fructose-bisphosphate aldolase (EC 4.1.2.13), encoded by k141_42_153 or k141_42_160 or k141_6_117. Rhea 14729, 14730; KEGG R01068; MetaNetX MNXR99459.
- Dihydroxyacetone phosphate <-> Glyceraldehyde 3-phosphate in the cytosol. Triose-phosphate isomerase (EC 5.3.1.1), encoded by k141_42_60 or k141_42_61. Rhea 18585, 18586; KEGG R01015; MetaNetX MNXR104918.
- Glyceraldehyde 3-phosphate + Nicotinamide adenine dinucleotide + Phosphate <-> 3-Phospho-D-glyceroyl phosphate + H+ + Nicotinamide adenine dinucleotide - reduced in the cytosol. Glyceraldehyde-3-phosphate dehydrogenase (EC 1.2.1.12, 1.2.1.59), encoded by k141_12_34 or k141_42_62. Rhea 10300, 10301; KEGG R01061; MetaNetX MNXR100040.
- 3-Phospho-D-glyceroyl phosphate + H+ + Nicotinamide adenine dinucleotide phosphate - reduced -> Glyceraldehyde 3-phosphate + Nicotinamide adenine dinucleotide phosphate + Phosphate in the cytosol. Glyceraldehyde-3-phosphate dehydrogenase (NAD(P)+) (phosphorylating) (EC 1.2.1.13, 1.2.1.59), encoded by k141_42_62. Rhea 10296, 10297; KEGG R01063; MetaNetX MNXR100041.
- 3-Phospho-D-glycerate + ATP <-> 3-Phospho-D-glyceroyl phosphate + ADP in the cytosol. Phosphoglycerate kinase (EC 2.7.2.3), encoded by k141_42_61. Rhea 14801, 14802; KEGG R01512; MetaNetX MNXR102538.
- D-Fructose 1,6-bisphosphate + H2O -> D-Fructose 6-phosphate + Phosphate in the cytosol. Fructose-bisphosphatase (EC 3.1.3.11), encoded by k141_42_78 or k141_52_8. Rhea 11064, 11065; MetaNetX MNXR99465.
- Alpha-D-glucose 6 phosphate <-> D-Fructose 6-phosphate in the cytosol. Glucose-6-phosphateisomerase,glycosome, encoded by k141_29_166.
- Ethanol + Nicotinamide adenine dinucleotide phosphate <-> Acetaldehyde + H+ + Nicotinamide adenine dinucleotide phosphate - reduced in the cytosol. Alcohol dehydrogenase (ethanol, NADP) (EC 1.1.1.1, 1.1.1.184, 1.1.1.2, 1.1.1.21, 1.1.1.71), encoded by k141_29_47 or k141_36_45 or k141_53_53. KEGG R00746; MetaNetX MNXR95726.
- D-Glycerate 2-phosphate <-> H2O + Phosphoenolpyruvate in the cytosol. Enolase (EC 4.2.1.11), encoded by k141_42_59. Rhea 10164, 10165; KEGG R00658; MetaNetX MNXR97932.
- ADP + H+ + Phosphoenolpyruvate -> ATP + Pyruvate in the cytosol. Pyruvate kinase (EC 2.7.1.40), encoded by k141_18_7 or k141_20_7. Rhea 18157, 18158; KEGG R00200; MetaNetX MNXR103371.
- L-Lactate + Nicotinamide adenine dinucleotide <-> H+ + Nicotinamide adenine dinucleotide - reduced + Pyruvate in the cytosol. L-lactate dehydrogenase (EC 1.1.1.27), encoded by k141_12_121 or k141_42_107 or k141_8_13 or (k141_12_121 and k141_8_13). Rhea 23444, 23445; KEGG R00703; MetaNetX MNXR101040.
- Coenzyme A + Nicotinamide adenine dinucleotide + Pyruvate -> Acetyl-CoA + CO2 + Nicotinamide adenine dinucleotide - reduced in the cytosol. Pyruvate dehydrogenase (EC 1.2.1.51, 1.2.4.1, 1.8.1.4, 2.3.1.12), encoded by k141_65_47 or k141_65_49 or (k141_65_48 and k141_65_49) or (k141_65_49 and k141_65_50) or (k141_65_47 and k141_65_48 and k141_65_50) or (k141_65_48 and k141_65_49 and k141_65_50) or (k141_65_47 and k141_65_48 and k141_65_49 and k141_65_50). Rhea 28042, 28043; KEGG R00209; MetaNetX MNXR102425.
- Coenzyme A + 2 Oxidized ferredoxin + Pyruvate -> Acetyl-CoA + CO2 + 2 Reduced ferredoxin + H+ in the cytosol. Pyruvate-ferredoxin oxidoreductase (EC 1.2.7.1, 1.2.7.11), encoded by k141_15_3. KEGG R01196; MetaNetX MNXR103066.
- D-Glucose 1-phosphate + H2O -> D-Glucose + Phosphate in the cytosol. Glucose-1-phosphatase (EC 3.1.3.10), encoded by k141_42_78 or k141_46_16. Rhea 19933, 19934; KEGG R00304; MetaNetX MNXR99844.
- Dihydrolipolprotein H2S2X + Nicotinamide adenine dinucleotide -> H+ + Lipoylprotein S2X + Nicotinamide adenine dinucleotide - reduced in the cytosol. Glycine-cleavage complex (EC 1.8.1.4), encoded by k141_65_50 or (k141_53_158 and k141_65_50). KEGG R03815; MetaNetX MNXR100069.
- ATP + D-Glucose 1-phosphate + H+ -> ADPglucose + Diphosphate in the cytosol. Glucose-1-phosphate adenylyltransferase (EC 2.7.7.27), encoded by k141_42_6. Rhea 12120, 12121; KEGG R00948; MetaNetX MNXR100243.
- ATP + Alpha D-glucose -> ADP + Alpha-D-glucose 6 phosphate + H+ in the cytosol. Glucokinase/hexokinase (glc-A), encoded by k141_42_33.
- D-Glucose 1-phosphate <-> Alpha-D-glucose 6 phosphate in the cytosol. Phosphoglucomutase (EC 5.4.2.2, 5.4.2.5), encoded by k141_69_21 or k141_7_183. Rhea 23536, 23537; KEGG R00959; MetaNetX MNXR102528.
- D-Glycerate 2-phosphate <-> 3-Phospho-D-glycerate in the cytosol. Phosphoglycerate mutase (EC 5.4.2.1, 5.4.2.11, 5.4.2.12), encoded by k141_15_66 or k141_52_31 or k141_6_131. Rhea 15901, 15902; KEGG R01518; MetaNetX MNXR102547.

Subsystem: Glycolysis / Gluconeogenesis